One subsystem of Lactobacillus crispatus strain UMNLC12 (Tjmoutinho/Lactobacillus), a genome-scale metabolic model of Lactobacillus crispatus: 37 reactions and 29 genes.
The model file names no subsystems; reactions are grouped by the subsystem or pathway that their identifiers have in BiGG, VMH, KEGG or MetaCyc, so a group may be only a fragment of its pathway.

reaction | equation | compartment | EC | gene rule | PMID
ATP phosphohydrolase (protein-secreting) | H2O + ATP → ADP + Phosphate + H+ | cytosol | 3.6.1.15, 3.6.1.3, 3.6.1.5 | 47770__SBML_DOTNSBML_DOT__peg_._351 | -
guanosine-3',5'-bis(diphosphate) 3'-diphosphohydrolase | H2O + Guanosine 3',5'-bis(diphosphate) → PPi + GDP | cytosol | 3.1.7.2 | 47770__SBML_DOTNSBML_DOT__peg_._1409 | -
ATP:AMP phosphotransferase | ATP + AMP + H+ ⇌ 2 ADP | cytosol | 2.7.4.3 | 47770__SBML_DOTNSBML_DOT__peg_._628 | -
2'-Deoxyguanosine 5'-triphosphate:oxydized-thioredoxin 2'-oxidoreductase | GTP + trdrd → H2O + dGTP + trdox | cytosol | 1.17.4.2 | 47770__SBML_DOTNSBML_DOT__peg_._1042 or 47770__SBML_DOTNSBML_DOT__peg_._1043 | -
ATP:deoxyguanosine 5'-phosphotransferase | ATP + Deoxyguanosine ⇌ ADP + H+ + dGMP | cytosol | 2.7.1.113 | ((47770__SBML_DOTNSBML_DOT__peg_._1249 or 47770__SBML_DOTNSBML_DOT__peg_._1250) and (47770__SBML_DOTNSBML_DOT__peg_._1249 or 47770__SBML_DOTNSBML_DOT__peg_._1250)) or (47770__SBML_DOTNSBML_DOT__peg_._1249 or 47770__SBML_DOTNSBML_DOT__peg_._1250) | -
ATP:(d)GMP phosphotransferase | ATP + H+ + dGMP ⇌ ADP + dGDP | cytosol | 2.7.4.12, 2.7.4.8 | 47770__SBML_DOTNSBML_DOT__peg_._84 or 47770__SBML_DOTNSBML_DOT__peg_._84 | -
Adenosine ribohydrolase | H2O + Adenosine ⇌ D-Ribose + Adenine | cytosol | 3.2.2.1, 3.2.2.7, 3.2.2.8 | 47770__SBML_DOTNSBML_DOT__peg_._1480 | -
Xanthosine ribohydrolase | H2O + Xanthosine ⇌ D-Ribose + XAN | cytosol | 3.2.2.1, 3.2.2.8 | 47770__SBML_DOTNSBML_DOT__peg_._1480 | -
Inosine ribohydrolase | H2O + Inosine ⇌ D-Ribose + HYXN | cytosol | 3.2.2.1, 3.2.2.2, 3.2.2.8 | 47770__SBML_DOTNSBML_DOT__peg_._1480 | -
Guanosine ribohydrolase | H2O + Guanosine ⇌ D-Ribose + Guanine | cytosol | 3.2.2.1, 3.2.2.8 | 47770__SBML_DOTNSBML_DOT__peg_._1480 | -
GMP:diphosphate 5-phospho-alpha-D-ribosyltransferase | PRPP + Guanine → PPi + H+ + GMP | cytosol | 2.4.2.22, 2.4.2.7, 2.4.2.8 | 47770__SBML_DOTNSBML_DOT__peg_._1954 or 47770__SBML_DOTNSBML_DOT__peg_._338 | -
inosine-5'-phosphate:NADP+ oxidoreductase (aminating) | NADPH + 2 H+ + GMP → NADP + NH3 + IMP | cytosol | 1.6.6.8, 1.7.1.7 | 47770__SBML_DOTNSBML_DOT__peg_._1183 | -
IMP:L-aspartate ligase (GDP-forming) | GTP + L-Aspartate + IMP → Phosphate + GDP + 2 H+ + Adenylosuccinate | cytosol | 6.3.4.4 | 47770__SBML_DOTNSBML_DOT__peg_._1182 | -
N6-(1,2-dicarboxyethyl)AMP AMP-lyase (fumarate-forming) | Adenylosuccinate ⇌ AMP + Fumarate | cytosol | 4.3.2.2 | 47770__SBML_DOTNSBML_DOT__peg_._1181 or 47770__SBML_DOTNSBML_DOT__peg_._1181 | -
1-(5'-Phosphoribosyl)-5-amino-4-(N-succinocarboxamide)-imidazole AMP-lyase | SAICAR ⇌ H+ + Fumarate + AICAR | cytosol | 4.3.2.2 | 47770__SBML_DOTNSBML_DOT__peg_._1181 or 47770__SBML_DOTNSBML_DOT__peg_._1181 | -
IMP:NAD+ oxidoreductase | H2O + NAD + IMP ⇌ NADH + H+ + XMP | cytosol | 1.1.1.205 | 47770__SBML_DOTNSBML_DOT__peg_._2028 | -
ATP:GMP phosphotransferase | ATP + H+ + GMP ⇌ ADP + GDP | cytosol | 2.7.4.8 | 47770__SBML_DOTNSBML_DOT__peg_._84 or 47770__SBML_DOTNSBML_DOT__peg_._84 | -
Guanine aminohydrolase | H2O + H+ + Guanine → NH3 + XAN | cytosol | 3.5.4.3 | 47770__SBML_DOTNSBML_DOT__peg_._1637 | -
XMP:pyrophosphate phosphoribosyltransferase | PRPP + XAN → PPi + H+ + XMP | cytosol | 2.4.2.22, 2.4.2.8 | (47770__SBML_DOTNSBML_DOT__peg_._1954 or 47770__SBML_DOTNSBML_DOT__peg_._338) or 47770__SBML_DOTNSBML_DOT__peg_._1993 | -
IMP:diphosphate phospho-D-ribosyltransferase | PRPP + HYXN → PPi + H+ + IMP | cytosol | 2.4.2.8 | 47770__SBML_DOTNSBML_DOT__peg_._1954 or 47770__SBML_DOTNSBML_DOT__peg_._338 | -
AMP:diphosphate phospho-D-ribosyltransferase | PRPP + Adenine → PPi + AMP + H+ | cytosol | 2.4.2.7, 2.4.2.8 | 47770__SBML_DOTNSBML_DOT__peg_._166 | -
ADPribose ribophosphohydrolase | H2O + ADPribose → AMP + 2 H+ + ribose-5-phosphate | cytosol | 3.6.1.-, 3.6.1.13, 3.6.1.21 | 47770__SBML_DOTNSBML_DOT__peg_._1320 or 47770__SBML_DOTNSBML_DOT__peg_._212 | -
5-Phospho-D-ribosylamine:glycine ligase (ADP-forming) | ATP + Glycine + 5-Phosphoribosylamine → ADP + Phosphate + H+ + GAR | cytosol | 6.3.4.13 | 47770__SBML_DOTNSBML_DOT__peg_._1609 | -
ATP:deoxyadenosine 5'-phosphotransferase | ATP + Deoxyadenosine ⇌ ADP + H+ + dAMP | cytosol | 2.7.1.76 | (47770__SBML_DOTNSBML_DOT__peg_._1249 or 47770__SBML_DOTNSBML_DOT__peg_._1250) and (47770__SBML_DOTNSBML_DOT__peg_._1249 or 47770__SBML_DOTNSBML_DOT__peg_._1250) | -
ATP:dAMP phosphotransferase | ATP + H+ + dAMP ⇌ ADP + dADP | cytosol | 2.7.4.11, 2.7.4.3 | 47770__SBML_DOTNSBML_DOT__peg_._628 | -
2'-Deoxyadenosine 5'-diphosphate:oxidized-thioredoxin 2'-oxidoreductase | ADP + trdrd → H2O + dADP + trdox | cytosol | 1.17.4.1 | 47770__SBML_DOTNSBML_DOT__peg_._889 and 47770__SBML_DOTNSBML_DOT__peg_._890 | -
ATP:GTP 3'-diphosphotransferase | ATP + GTP ⇌ AMP + 2 H+ + Guanosine 5'-triphosphate,3'-diphosphate | cytosol | 2.7.6.5 | 47770__SBML_DOTNSBML_DOT__peg_._1409 or (47770__SBML_DOTNSBML_DOT__peg_._17 or 47770__SBML_DOTNSBML_DOT__peg_._727) | -
ATP diphosphate-lyase (cyclizing; 3',5'-cyclic-AMP-forming) | ATP → PPi + H+ + cAMP | cytosol | 4.6.1.1 | 47770__SBML_DOTNSBML_DOT__peg_._726 or 47770__SBML_DOTNSBML_DOT__peg_._726 | -
2',3'-Cyclic AMP 3'-nucleotidohydrolase | H2O + 2',3'-Cyclic AMP → H+ + 3'-AMP | cytosol | 3.1.4.16 | 47770__SBML_DOTNSBML_DOT__peg_._1716 | -
2',3'-Cyclic GMP 3'-nucleotidohydrolase | H2O + 2',3'-Cyclic GMP → H+ + Gp | cytosol | 3.1.4.16 | 47770__SBML_DOTNSBML_DOT__peg_._1716 | -
ATP:adenosine 5'-phosphotransferase | ATP + Adenosine ⇌ ADP + AMP + H+ | cytosol | 2.7.1.20, 2.7.1.74 | 47770__SBML_DOTNSBML_DOT__peg_._1598 | -
2'-Deoxyguanosine 5'-diphosphate:oxidized-thioredoxin 2'-oxidoreductase | GDP + trdrd → H2O + dGDP + trdox | cytosol | 1.17.4.1 | 47770__SBML_DOTNSBML_DOT__peg_._889 and 47770__SBML_DOTNSBML_DOT__peg_._890 | -
5-Hydroxyisourate amidohydrolase | H2O + 5-Hydroxyisourate → H+ + 5-Hydroxy-2-oxo-4-ureido-2,5-dihydro-1H-imidazole-5-carboxylate | cytosol | 3.5.2.17 | 47770__SBML_DOTNSBML_DOT__peg_._47 | -
rxn04457 | 5-Hydroxy-2-oxo-4-ureido-2,5-dihydro-1H-imidazole-5-carboxylate → CO2 + (R)-Allantoin | cytosol | - | - | -
Deoxyadenosine aminohydrolase | H2O + H+ + Deoxyadenosine → NH3 + Deoxyinosine | cytosol | 3.5.4.4 | 47770__SBML_DOTNSBML_DOT__peg_._1637 | -
Adenosine aminohydrolase | H2O + H+ + Adenosine → NH3 + Inosine | cytosol | 3.5.4.4 | 47770__SBML_DOTNSBML_DOT__peg_._1637 | -
2'-Deoxyadenosine 5'-triphosphate:oxydized-thioredoxin 2'-oxidoreductase | ATP + trdrd → H2O + dATP + trdox | cytosol | 1.17.4.2 | 47770__SBML_DOTNSBML_DOT__peg_._1042 or 47770__SBML_DOTNSBML_DOT__peg_._1043 | -

Subsystem: Purine metabolism